EMBL GEMs Peptoniphilus indolicus ATCC 29427: Inorganic Ion Transport and Metabolism
Organism: Peptoniphilus indolicus ATCC 29427
12 reactions and 4 genes.
The model file names no subsystems; reactions are grouped by the subsystem or pathway that their identifiers have in BiGG, VMH, KEGG or MetaCyc, so a group may be only a fragment of its pathway.

- Cadmium [periplasm] => Cadmium [cytosol]. Cadmium (+2) transport in via permease (no H+), no gene assigned.
- H+ [cytosol] + 2 Chloride [periplasm] => 2 Chloride [cytosol] + H+ [periplasm]. Chloride transport out via proton antiport (2:1) (periplasm), encoded by WP_004819738.1.
- 4 Fe2+ + 4 H+ + O2 => 4 Fe3+ + 2 H2O in the periplasm. Ferroxidase (EC 1.16.3.1), no gene assigned.
- 2 H+ [cytosol] + Magnesium [periplasm] <=> Magnesium [cytosol] + 2 H+ [periplasm]. Magnesium (Mg+2) transport in/out via proton antiport (periplasm), no gene assigned.
- ATP [cytosol] + H2O [cytosol] + Magnesium [periplasm] => ADP [cytosol] + H+ [cytosol] + Magnesium [cytosol] + Phosphate [cytosol]. Magnesium (Mg+2) ABC transporter (ubtake, periplasm) (EC 3.6.3.2), encoded by WP_004820973.1.
- Mn2+ [cytosol] + H+ [periplasm] => H+ [cytosol] + Mn2+ [periplasm]. Manganese (Mn+2) transport out via proton antiport (periplasm), no gene assigned.
- Ammonium [periplasm] <=> Ammonium [cytosol]. Ammonia reversible transport (periplasm), spontaneous (no gene).
- O2 [periplasm] <=> O2 [cytosol]. O2 transport via diffusion (periplasm), spontaneous (no gene).
- H+ [periplasm] + Potassium [periplasm] => H+ [cytosol] + Potassium [cytosol]. Potassium transport in via proton symport (periplasm), encoded by WP_004820293.1.
- Potassium [cytosol] + H+ [periplasm] => H+ [cytosol] + Potassium [periplasm]. Potassium transport out via proton antiport (periplasm), no gene assigned.
- ATP [cytosol] + H2O [cytosol] + Zinc [cytosol] => ADP [cytosol] + H+ [cytosol] + Phosphate [cytosol] + Zinc [periplasm]. Zinc (Zn+2) ABC transporter, efflux (periplasm) (EC 3.6.3.5), encoded by WP_004821143.1.
- Zinc [periplasm] => Zinc [cytosol]. Zinc transport in via permease (no H+), no gene assigned.